# Cardiolipin Biosynthesis CL(10:0/10:0/13:0/22:0) (SMP0596807)

Organism: Rattus norvegicus
Category: Metabolite Pathway / Metabolic
Propagated by homology from SMP0175383

## Description
Cardiolipin (CL) is an important component of the inner mitochondrial membrane where it constitutes about 20% of the total lipid composition. It is essential for the optimal function of numerous enzymes that are involved in mitochondrial energy metabolism (Wikipedia). Cardiolipin biosynthesis occurs mainly in the mitochondria, but there also exists an alternative synthesis route for CDP-diacylglycerol that takes place in the endoplasmic reticulum. This second route may supplement this pathway. All membrane-localized enzymes are coloured dark green in the image. First, dihydroxyacetone phosphate (or glycerone phosphate) from glycolysis is used by the cytosolic enzyme glycerol-3-phosphate dehydrogenase [NAD(+)] to synthesize sn-glycerol 3-phosphate. Second, the mitochondrial outer membrane enzyme glycerol-3-phosphate acyltransferase esterifies an acyl-group to the sn-1 position of sn-glycerol 3-phosphate to form 1-acyl-sn-glycerol 3-phosphate (lysophosphatidic acid or LPA). Third, the enzyme 1-acyl-sn-glycerol-3-phosphate acyltransferase converts LPA into phosphatidic acid (PA or 1,2-diacyl-sn-glycerol 3-phosphate) by esterifying an acyl-group to the sn-2 position of the glycerol backbone. PA is then transferred to the inner mitochondrial membrane to continue cardiolipin synthesis. Fourth, magnesium-dependent phosphatidate cytidylyltransferase catalyzes the conversion of PA into CDP-diacylglycerol. Fifth, CDP-diacylglycerol--glycerol-3-phosphate 3-phosphatidyltransferase synthesizes phosphatidylglycerophosphate (PGP). Sixth, phosphatidylglycerophosphatase and protein-tyrosine phosphatase dephosphorylates PGP to form phosphatidylglycerol (PG). Last, cardiolipin synthase catalyzes the synthesis of cardiolipin by transferring a phosphatidyl group from a second CDP-diacylglycerol to PG. It requires a divalent metal cation cofactor.

## References
PMID 15057822, PMID 22673903, PMID 15489334, PMID 15632090